One subsystem of Path2Models BMID000000140269, a genome-scale metabolic model of Pongo abelii: 41 reactions and 72 genes.
The model assigns no subsystems; reactions are grouped by the KEGG pathway of their KEGG reaction, so a group may be only a fragment of its pathway. Arrows are two-way because the pipeline did not curate directions.

reaction | equation | compartment | EC | gene rule | PMID
D-fructose-1,6-bisphosphate D-glyceraldehyde-3-phosphate-lyase (glycerone-phosphate-forming) | D-fructofuranose 1,6-bisphosphate(4-) <-> D-glyceraldehyde 3-phosphate + glycerone phosphate | intracellular | 4.1.2.13 | ALDOA or ALDOB or LOC100441024 or ALDOC | -
D-glyceraldehyde-3-phosphate:NAD+ oxidoreductase (phosphorylating) | H(+) + NADH(2-) + 3-phosphonato-D-glyceroyl phosphate(4-) <-> D-glyceraldehyde 3-phosphate + NAD(+) + phosphate | intracellular | 1.2.1.12, 1.2.1.13, 1.2.1.59 | GAPDH or GAPDHS | -
D-glyceraldehyde-3-phosphate aldose-ketose-isomerase | glycerone phosphate <-> D-glyceraldehyde 3-phosphate | intracellular | 5.3.1.1 | TPI1 | -
D-glyceraldehyde-3-phosphate:NADP+ oxidoreductase (phosphorylating) | H(+) + 3-phosphonato-D-glyceroyl phosphate(4-) + NADPH <-> NADP(+) + D-glyceraldehyde 3-phosphate + phosphate | intracellular | 1.2.1.13, 1.2.1.59 | GAPDH or GAPDHS | -
Acetaldehyde:NADP+ oxidoreductase | H2O + NADP(+) + acetaldehyde <-> 2 H(+) + acetate + NADPH | intracellular | 1.2.1.3, 1.2.1.4, 1.2.1.5 | ALDH3A1 or ALDH3B1 or ALDH1A3 or ALDH3A2 or ALDH2 or ALDH9A1 or LOC100174654 or ALDH7A1 | -
Acetaldehyde:NAD+ oxidoreductase | H2O + acetaldehyde + NAD(+) <-> 2 H(+) + NADH(2-) + acetate | intracellular | 1.17.1.4, 1.2.1.18, 1.2.1.19, 1.2.1.21, 1.2.1.22, 1.2.1.24, 1.2.1.28, 1.2.1.3, 1.2.1.31, 1.2.1.32, 1.2.1.36, 1.2.1.39, 1.2.1.41, 1.2.1.46, 1.2.1.47, 1.2.1.48, 1.2.1.5, 1.2.1.69, 1.2.1.8, 1.5.1.12 | ALDH3A2 or ALDH2 or ALDH9A1 or LOC100174654 or ALDH7A1 or ALDH3A1 or ALDH3B1 or ALDH1A3 | -
Acetate:CoA ligase (AMP-forming) | diphosphate(3-) + AMP + acetyl-CoA(4-) <-> CoA + acetate + ATP | intracellular | 6.2.1.1 | ACSS1 or ACSS2 | -
Acetate:CoA ligase (ADP-forming) | CoA + acetate + ATP <-> acetyl-CoA(4-) + ADP + phosphate | intracellular | 6.2.1.13 | ACSS1 or ACSS2 | -
acetyl-CoA:enzyme N6-(dihydrolipoyl)lysine S-acetyltransferase | dihydrolipoylprotein + acetyl-CoA(4-) <-> CoA + [Dihydrolipoyllysine-residue acetyltransferase] S-acetyldihydrolipoyllysine | intracellular | 2.3.1.12 | DLAT | -
R03270 | H(+) + [Dihydrolipoyllysine-residue acetyltransferase] S-acetyldihydrolipoyllysine + Thiamine diphosphate <-> 2-Hydroxyethyl-ThPP + Enzyme N6-(lipoyl)lysine | intracellular | 1.2.4.1 | PDHB or PDHA1 or PDHA2 | -
pyruvate:thiamin diphosphate acetaldehydetransferase (decarboxylating) | H(+) + H(+) + pyruvate + Thiamine diphosphate <-> CO(2) + 2-Hydroxyethyl-ThPP | intracellular | 1.2.4.1, 2.2.1.6, 4.1.1.1 | PDHB or PDHA1 or PDHA2 | -
GTP:oxaloacetate carboxy-lyase (adding GTP;phosphoenolpyruvate-forming) | H(+) + oxaloacetate + GTP <-> CO(2) + GDP(2-) + phosphoenolpyruvate | intracellular | 4.1.1.32 | PCK2 or PCK1 or PCK2 | -
ITP:oxaloacetate carboxy-lyase (adding ITP; phosphoenolpyruvate-forming) | H(+) + CO(2) + phosphoenolpyruvate + IDP <-> ITP(3-) + oxaloacetate | intracellular | 4.1.1.32, 4.1.1.49 | PCK2 or PCK1 or PCK2 | -
ATP:oxaloacetate carboxy-lyase (transphosphorylating;phosphoenolpyruvate-forming) | CO(2) + ADP + phosphoenolpyruvate <-> ATP + oxaloacetate | intracellular | 4.1.1.49 | PCK2 or PCK1 or PCK2 | -
pyruvate:ferredoxin 2-oxidoreductase (CoA-acetylating) | H(+) + CO(2) + reduced ferredoxin + acetyl-CoA(4-) <-> CoA + oxidized ferredoxin + pyruvate | intracellular | 1.2.7.-, 1.2.7.1 | PDHB or DLD or PDHA1 or DLAT or PDHA2 or PDHX | -
(S)-Lactate:NAD+ oxidoreductase | H(+) + NADH(2-) + pyruvate <-> (S)-lactate + NAD(+) | intracellular | 1.1.1.27 | LDHA or LDHAL6B or LDHAL6A or LDHB | -
ethanol:NAD+ oxidoreductase | H(+) + NADH(2-) + acetaldehyde <-> ethanol + NAD(+) | intracellular | 1.1.1.1, 1.1.1.6, 1.1.1.71, 1.1.1.78 | ADH1A or ADH6 or ADH5 or ADH4 or LOC100451932 or LOC100454155 or AKR1A1 | -
Ethanol:NADP+ oxidoreductase | H(+) + NADPH + acetaldehyde <-> ethanol + NADP(+) | intracellular | 1.1.1.1, 1.1.1.184, 1.1.1.191, 1.1.1.2, 1.1.1.21, 1.1.1.215, 1.1.1.263, 1.1.1.265, 1.1.1.283, 1.1.1.71, 1.1.1.72, 1.1.1.79, 1.1.1.91 | AKR1A1 or ADH1A or ADH6 or ADH5 or ADH4 or LOC100451932 or LOC100454155 | -
ethanol:cytochrome c oxidoreductase | 2 H(+) + 2 ferrocytochrome c + acetaldehyde <-> 2 ferricytochrome c + ethanol | intracellular | 1.1.2.8 | ADH1A or ADH6 or AKR1A1 or ADH5 or ADH4 or LOC100451932 or LOC100454155 | -
ethanol:cytochrome c oxidoreductase | 2 H(+) + 2 a reduced cytochrome cL + acetaldehyde <-> ethanol + 2 Cytochrome cL | intracellular | 1.1.2.7 | ADH1A or ADH6 or AKR1A1 or ADH5 or ADH4 or LOC100451932 or LOC100454155 | -
enzyme N6-(dihydrolipoyl)lysine:NAD+ oxidoreductase | H(+) + NADH(2-) + Enzyme N6-(lipoyl)lysine <-> dihydrolipoylprotein + NAD(+) | intracellular | 1.8.1.4 | DLD or OGDH or OGDHL or DLST | -
ATP:pyruvate 2-O-phosphotransferase | pyruvate + ATP <-> H(+) + ADP + phosphoenolpyruvate | intracellular | 2.7.1.40 | PKM or PKLR or LOC103892831 or NME2 or NME4 or NME7 or NME7 or NME5 or NME6 | -
2-phospho-D-glycerate hydro-lyase (phosphoenolpyruvate-forming) | H2O + phosphoenolpyruvate <-> 2-phospho-D-glycerate | intracellular | 4.2.1.11 | ENO1 or ENO3 | -
2-Phospho-D-glycerate 2,3-phosphomutase | 3-phospho-D-glycerate <-> 2-phospho-D-glycerate | intracellular | 5.4.2.1, 5.4.2.4 | PGAM1 or LOC100435315 or BPGM or PGAM2 | -
ATP:D-fructose-6-phosphate 1-phosphotransferase | H(+) + D-fructofuranose 1,6-bisphosphate(4-) + ADP <-> ATP + beta-D-fructofuranose 6-phosphate(2-) | intracellular | 2.7.1.11 | PFKM or PFKL or PFKP or FBP2 or FBP1 | -
D-Fructose-1,6-bisphosphate 1-phosphohydrolase | H2O + D-fructofuranose 1,6-bisphosphate(4-) <-> beta-D-fructofuranose 6-phosphate(2-) + phosphate | intracellular | 3.1.3.11 | FBP2 or FBP1 or PFKM or PFKL or PFKP | -
alpha-D-Glucose 6-phosphate ketol-isomerase | beta-D-fructofuranose 6-phosphate(2-) <-> alpha-D-glucose 6-phosphate(2-) | intracellular | 5.3.1.9 | GPI | -
alpha-D-Glucose 1-phosphate 1,6-phosphomutase | alpha-D-glucose 6-phosphate(2-) <-> alpha-D-glucose 1-phosphate(2-) | intracellular | 5.4.2.10, 5.4.2.2, 5.4.2.5, 5.4.2.6, 5.4.2.8 | PGM2 or PGM1 | -
alpha-D-Glucose 6-phosphate ketol-isomerase | alpha-D-glucose 6-phosphate(2-) <-> beta-D-glucose 6-phosphate(2-) | intracellular | 5.1.3.15, 5.3.1.9 | GPI | -
D-glucose-6-phosphate aldose-ketose-isomerase | beta-D-fructofuranose 6-phosphate(2-) <-> beta-D-glucose 6-phosphate(2-) | intracellular | 5.3.1.9 | GPI | -
ATP:beta-D-glucose 6-phosphotransferase | H(+) + beta-D-glucose 6-phosphate(2-) + ADP <-> beta-D-glucose + ATP | intracellular | 2.7.1.1, 2.7.1.2 | HK1 or HKDC1 or HK3 or HK2 or GCK | -
D-glucose 1-epimerase | beta-D-glucose <-> alpha-D-glucose | intracellular | 5.1.3.3 | GALM | -
ATP:alpha-D-glucose 6-phosphotransferase | H(+) + alpha-D-glucose 6-phosphate(2-) + ADP <-> ATP + alpha-D-glucose | intracellular | 2.7.1.1, 2.7.1.2 | GCK or HK1 or HKDC1 or HK3 or HK2 or ADPGK or G6PC1 or G6PC2 | -
alpha-D-Glucose 6-phosphate phosphohydrolase | H2O + alpha-D-glucose 6-phosphate(2-) <-> phosphate + alpha-D-glucose | intracellular | 3.1.3.9 | G6PC1 or G6PC2 or HK1 or ADPGK or HKDC1 or HK3 or GCK or HK2 | -
ADP:D-glucose 6-phosphotransferase | H(+) + AMP + alpha-D-glucose 6-phosphate(2-) <-> ADP + alpha-D-glucose | intracellular | 2.7.1.147 | ADPGK or HK1 or HKDC1 or G6PC1 or G6PC2 or HK3 or GCK or HK2 | -
Polyphosphate:D-glucose 6-phosphotransferase | an oligophosphate + alpha-D-glucose <-> an oligophosphate + alpha-D-glucose 6-phosphate(2-) | intracellular | 2.7.1.63 | HK1 or ADPGK or HKDC1 or G6PC1 or G6PC2 or HK3 or GCK or HK2 | -
ADP:D-glucose 6-phosphotransferase | H(+) + AMP + beta-D-glucose 6-phosphate(2-) <-> beta-D-glucose + ADP | intracellular | 2.7.1.147 | ADPGK | -
ADP:D-fructose-6-phosphate 1-phosphotransferase | H(+) + AMP + D-fructofuranose 1,6-bisphosphate(4-) <-> ADP + beta-D-fructofuranose 6-phosphate(2-) | intracellular | 2.7.1.146 | PFKM or PFKL or PFKP or FBP2 or FBP1 | -
2,3-bisphospho-D-glycerate 2-phosphohydrolase | H2O + 2,3-bisphosphonato-D-glycerate(5-) <-> 3-phospho-D-glycerate + phosphate | intracellular | 3.1.3.13, 5.4.2.4 | BPGM | -
ATP:3-phospho-D-glycerate 1-phosphotransferase | 3-phosphonato-D-glyceroyl phosphate(4-) + ADP <-> 3-phospho-D-glycerate + ATP | intracellular | 2.7.2.3 | PGK1 or PGK2 | -
3-phospho-D-glycerate 1,2-phosphomutase | H(+) + 2,3-bisphosphonato-D-glycerate(5-) <-> 3-phosphonato-D-glyceroyl phosphate(4-) | intracellular | 5.4.2.1, 5.4.2.4 | BPGM | -

Genes: ALDOA, ALDOB, LOC100441024, ALDOC, ALDH3A2, ALDH2, ALDH9A1, LOC100174654, ALDH7A1, ALDH3A1, ALDH3B1, ALDH1A3, AKR1A1, ADH1A, ADH6, ADH5, ADH4, LOC100451932, LOC100454155, PDHB, PDHA1, PDHA2, DLAT, LDHA, LDHAL6B, LDHAL6A, LDHB, PKM, PKLR, LOC103892831, NME2, NME4, NME7, NME5, NME6, ENO1, ENO3, PGAM1, LOC100435315, BPGM, PGAM2, GAPDH, GAPDHS, TPI1, PFKM, PFKL, PFKP, FBP2, FBP1, GPI, PGM2, PGM1, HK1, HKDC1, HK3, HK2, GCK, GALM, ADPGK, G6PC1, G6PC2, DLD, OGDH, OGDHL, DLST, PGK1, PGK2, PCK2, PCK1, ACSS1, ACSS2, PDHX

Subsystem: Glycolysis / Gluconeogenesis